De Novo Triacylglycerol Biosynthesis TG(i-21:0/18:0/i-18:0) (SMP0107679, PW108720)

Organism: Rattus norvegicus
Category: Metabolic

Summary
A triglyceride (TG, triacylglycerol, TAG, or triacylglyceride) is an ester derived from glycerol and three fatty acids. Triglycerides are the main constituents of body fat in humans and other animals, as well as vegetable fat. They are also present in the blood to enable the bidirectional transference of adipose fat and blood glucose from the liver, and are a major component of human skin oils (Wikipedia). De novo biosynthesis of triglycerides is also known as the phosphatidic acid pathway, and it is mainly associated with the liver and adipose tissue. All membrane-localized enzymes are coloured dark green in the image. First, dihydroxyacetone phosphate (or glycerone phosphate) from glycolysis is used by the cytosolic enzyme glycerol-3-phosphate dehydrogenase [NAD(+)] to synthesize sn-glycerol 3-phosphate. Second, the mitochondrial outer membrane enzyme glycerol-3-phosphate acyltransferase esterifies an acyl-group to the sn-1 position of sn-glycerol 3-phosphate to form 1-acyl-sn-glycerol 3-phosphate (lysophosphatidic acid or LPA). The next three steps are localized to the endoplasmic reticulum membrane. The enzyme 1-acyl-sn-glycerol-3-phosphate acyltransferase converts LPA into phosphatidic acid (1,2-diacyl-sn-glycerol 3-phosphate) by esterifying an acyl-group to the sn-2 position of the glycerol backbone. Next, magnesium-dependent phosphatidate phosphatase catalyzes the conversion of phosphatidic acid into diacylglycerol. Last, the enzyme diacylglycerol O-acyltransferase synthesizes triacylglycerol from diacylglycerol and a fatty acyl-CoA.

Steps
1. NADH + Dihydroxyacetone phosphate + Hydrogen Ion => NAD + Glycerol 3-phosphate; catalyst: Glycerol-3-phosphate dehydrogenase [NAD(+)], cytoplasmic (Gpd1l)
2. Isoheneicosanoyl-CoA + Glycerol 3-phosphate => Coenzyme A + LPA(i-21:0/0:0); catalyst: Glycerol-3-phosphate acyltransferase 2, mitochondrial (Gpat2)
3. Transport: LPA(i-21:0/0:0) [Mitochondrial Outer Membrane] => LPA(i-21:0/0:0) [Endoplasmic Reticulum Membrane]
4. Stearoyl-CoA + LPA(i-21:0/0:0) => Coenzyme A + PA(i-21:0/18:0); catalyst: 1-acylglycerol-3-phosphate O-acyltransferase 1
5. Water + PA(i-21:0/18:0) => DG(i-21:0/18:0/0:0) + Phosphate; catalyst: Lipin 2
6. DG(i-21:0/18:0/0:0) + Isooctadecanoyl-CoA => Coenzyme A + TG(i-21:0/18:0/i-18:0); catalyst: Diacylglycerol O-acyltransferase (Dgat1)

Linked pathways
Glycolysis via Dihydroxyacetone phosphate

Proteins
Glycerol-3-phosphate dehydrogenase [NAD(+)] (Gpd1l, D3ZAP9); Glycerol-3-phosphate acyltransferase 2, mitochondrial (Gpat2, D3ZI76); 1-acylglycerol-3-phosphate O-acyltransferase 1; Lipin 2; Diacylglycerol O-acyltransferase 1 (Dgat1, Q9ERM3)

Metabolites
Coenzyme A; DG(i-21:0/18:0/0:0); Dihydroxyacetone phosphate; Glycerol 3-phosphate; Hydrogen Ion; Isoheneicosanoyl-CoA; Isooctadecanoyl-CoA; LPA(i-21:0/0:0); NAD; NADH; PA(i-21:0/18:0); Phosphate; Stearoyl-CoA; TG(i-21:0/18:0/i-18:0); Water